One subsystem of SRR9205976.asm1 (Gibbons-Lab/2021_microbiome_course_data), a genome-scale metabolic model of an organism or community that the file does not name: 7 reactions and 6 genes.
The model file names no subsystems; reactions are grouped by the subsystem or pathway that their identifiers have in BiGG, VMH, KEGG or MetaCyc, so a group may be only a fragment of its pathway.

1. Dihydrodipicolinate reductase (NADH) reversible, EC 1.3.1.26
   2,3-Dihydrodipicolinate + H+ + NADH → NAD+ + 2,3,4,5-Tetrahydrodipicolinate  (cytosol)
   Genes: k141_60_176

2. L-2,3,4,5-tetrahydrodipicolinate N2-acetyltransferase, EC 2.3.1.-, 2.3.1.89
   Acetyl-CoA + H2O + 2,3,4,5-Tetrahydrodipicolinate ⇌ CoA + N-Acetyl-L-2-amino-6-oxopimelate  (cytosol)
   Genes: k141_25_4 or k141_44_18

3. E N-acetyl-L,L-diaminopimelate aminotransferase, EC 2.6.1.-
   L-Glutamate + N-Acetyl-L-2-amino-6-oxopimelate ⇌ 2-Oxoglutarate + N6-Acetyl-LL-2,6-diaminoheptanedioate  (cytosol)
   Genes: k141_38_320

4. AACT
   Acetyl-CoA + 2-Oxoglutarate + H2O + 2 H+ ⇌ CoA + 2 Hydroxybutane 1 2 4 tricarboxylate C7H7O7  (cytosol)
   Genes: k141_50_38

5. HCITI
   2 Hydroxybutane 1 2 4 tricarboxylate C7H7O7 ⇌ Homoisocitrate C7H7O7  (cytosol)

6. HICITD
   Homoisocitrate C7H7O7 + NAD+ ⇌ 2 Oxoadipate + CO2 + 3 H+ + NADH  (cytosol)
   Genes: k141_50_38

7. N-acetyl-L,L-diaminopimelate deacetylase, EC 3.5.1.47
   H2O + N6-Acetyl-LL-2,6-diaminoheptanedioate ⇌ LL-2,6-Diaminoheptanedioate + Acetate  (cytosol)
   Genes: k141_47_194

Genes: k141_50_38, k141_38_320, k141_47_194, k141_60_176, k141_25_4, k141_44_18

Subsystem: Lysine biosynthesis